1309.182 (emmamglass/ProbioticsAndWomensHealth): Biosynthesis of 12-, 14- and 16-membered macrolides
Organism: Streptococcus mutans
16 reactions and 1 gene.
The model file names no subsystems; reactions are grouped by the subsystem or pathway that their identifiers have in BiGG, VMH, KEGG or MetaCyc, so a group may be only a fragment of its pathway.
Gene identifiers with a prefix, such as sma:SAVERM_945, appear to be sequence matches in KEGG and can belong to other species.

- dTDP-L-oleandrose + Avermectin A1b aglycone ⇌ Avermectin A1b monosaccharide + dTDP in the cytosol. rxn04359 (EC 2.4.1.-), encoded by sma:SAVERM_945.
- dTDP-L-oleandrose + Avermectin A1b monosaccharide ⇌ Avermectin A1b + dTDP in the cytosol. rxn04360 (EC 2.4.1.-), encoded by sma:SAVERM_945.
- Avermectin B1b aglycone + dTDP-L-oleandrose ⇌ Avermectin B1b monosaccharide + dTDP in the cytosol. rxn04357 (EC 2.4.1.-), encoded by sma:SAVERM_945.
- Avermectin A1a aglycone + dTDP-L-oleandrose ⇌ Avermectin A1a monosaccharide + dTDP in the cytosol. rxn04351 (EC 2.4.1.-), encoded by sma:SAVERM_945.
- Avermectin A2a aglycone + dTDP-L-oleandrose ⇌ Avermectin A2a monosaccharide + dTDP in the cytosol. rxn04347 (EC 2.4.1.-), encoded by sma:SAVERM_945.
- Avermectin B1a monosaccharide + dTDP-L-oleandrose ⇌ Avermectin B1a + dTDP in the cytosol. rxn04350 (EC 2.4.1.-), encoded by sma:SAVERM_945.
- Avermectin B2a monosaccharide + dTDP-L-oleandrose ⇌ Avermectin B2a + dTDP in the cytosol. rxn04346 (EC 2.4.1.-), encoded by sma:SAVERM_945.
- dTDP-L-oleandrose + Avermectin A1a monosaccharide ⇌ Avermectin A1a + dTDP in the cytosol. rxn04352 (EC 2.4.1.-), encoded by sma:SAVERM_945.
- Avermectin B2b monosaccharide + dTDP-L-oleandrose ⇌ Avermectin B2b + dTDP in the cytosol. rxn04354 (EC 2.4.1.-), encoded by sma:SAVERM_945.
- Avermectin A2b monosaccharide + dTDP-L-oleandrose ⇌ Avermectin A2b + dTDP in the cytosol. rxn04356 (EC 2.4.1.-), encoded by sma:SAVERM_945.
- Avermectin B1a aglycone + dTDP-L-oleandrose ⇌ Avermectin B1a monosaccharide + dTDP in the cytosol. rxn04349 (EC 2.4.1.-), encoded by sma:SAVERM_945.
- Avermectin B2a aglycone + dTDP-L-oleandrose ⇌ Avermectin B2a monosaccharide + dTDP in the cytosol. rxn04345 (EC 2.4.1.-), encoded by sma:SAVERM_945.
- dTDP-L-oleandrose + Avermectin B1b monosaccharide ⇌ Avermectin B1b + dTDP in the cytosol. rxn04358 (EC 2.4.1.-), encoded by sma:SAVERM_945.
- Avermectin A2b aglycone + dTDP-L-oleandrose ⇌ Avermectin A2b monosaccharide + dTDP in the cytosol. rxn04355 (EC 2.4.1.-), encoded by sma:SAVERM_945.
- dTDP-L-oleandrose + Avermectin A2a monosaccharide ⇌ Avermectin A2a + dTDP in the cytosol. rxn04348 (EC 2.4.1.-), encoded by sma:SAVERM_945.
- Avermectin B2b aglycone + dTDP-L-oleandrose ⇌ Avermectin B2b monosaccharide + dTDP in the cytosol. rxn04353 (EC 2.4.1.-), encoded by sma:SAVERM_945.